A KEGG organism pathway
Organism: Curtobacterium sp. YC1 (Prokaryotes > Bacteria > Actinomycetota > Curtobacterium)
Projected from a reference pathway through KEGG orthologs, so not all of it need apply to this organism.
Only part of this genome's gene assignments is listed here.

Reactions
Succinate <=> Fumarate. Quinone + Succinate <=> Hydroquinone + Fumarate (R02164, EC 1.3.5.1). Catalysed by succinate dehydrogenase iron-sulfur subunit: I8920_10465; succinate dehydrogenase cytochrome b subunit: sdhC (I8920_10450); succinate dehydrogenase membrane anchor subunit: sdhD (I8920_10455).
Fumarate <=> (S)-Malate. (S)-Malate <=> Fumarate + H2O (R01082, EC 4.2.1.2). Catalysed by fumarate hydratase, class II: I8920_03780.
Phosphoenolpyruvate => Oxaloacetate. Orthophosphate + Oxaloacetate <=> H2O + Phosphoenolpyruvate + CO2 (R00345, EC 4.1.1.31). Catalysed by phosphoenolpyruvate carboxylase: I8920_07090.
Succinate => Succinyl-CoA. ATP + Succinate + CoA <=> ADP + Orthophosphate + Succinyl-CoA (R00405, EC 6.2.1.5). Catalysed by succinyl-CoA synthetase alpha subunit: sucD (I8920_14145); succinyl-CoA synthetase beta subunit: sucC (I8920_14150).
Isocitrate => cis-Aconitate. Isocitrate <=> cis-Aconitate + H2O (R01900, EC 4.2.1.3). Catalysed by aconitate hydratase A / 2-methylisocitrate dehydratase: I8920_07285.
cis-Aconitate => Citrate. Citrate <=> cis-Aconitate + H2O (R01325, EC 4.2.1.3). Catalysed by aconitate hydratase A / 2-methylisocitrate dehydratase: I8920_07285.
Acetyl-CoA <=> Acetyl phosphate. Acetyl-CoA + Orthophosphate <=> CoA + Acetyl phosphate (R00230, EC 2.3.1.8). Catalysed by phosphate acetyltransferase: pta (I8920_10760).

The pathway described above: Carbon fixation pathways in prokaryotes - Curtobacterium sp. YC1
KEGG pathway cuy00720
Class: Metabolism > Energy metabolism

Modules complete in this genome
Phosphate acetyltransferase-acetate kinase pathway, acetyl-CoA => acetate (M00579)
